# Benzoate degradation - Rhodococcus sp. AH-ZY2
KEGG pathway rhoy00362
Organism: Rhodococcus sp. AH-ZY2 (Prokaryotes > Bacteria > Actinomycetota > Rhodococcus)
Genes are placed on KEGG's reference pathway by orthology. The organism may not use every step.
Class: Metabolism > Xenobiotics biodegradation and metabolism

Catechol ortho-cleavage, catechol => 3-oxoadipate (module M00568, complete in this genome):
Step 1: Catechol => cis,cis-Muconate. Catechol + Oxygen <=> cis,cis-Muconate (R00817, EC 1.13.11.1). Catalysed by catechol 1,2-dioxygenase: catA (QNA09_17780), catA (QNA09_21475).
Step 2: cis,cis-Muconate <=> (S)-5-Oxo-2,5-dihydrofuran-2-acetate (R06989, EC 5.5.1.1). Catalysed by muconate cycloisomerase: QNA09_21470.
Step 3: (S)-5-Oxo-2,5-dihydrofuran-2-acetate <=> 2-Oxo-2,3-dihydrofuran-5-acetate (R06990, EC 5.3.3.4). Catalysed by muconolactone D-isomerase: catC (QNA09_21465).
Step 4: 2-Oxo-2,3-dihydrofuran-5-acetate => 3-Oxoadipate. 2-Oxo-2,3-dihydrofuran-5-acetate + H2O <=> 3-Oxoadipate (R02991, EC 3.1.1.24). Catalysed by 3-oxoadipate enol-lactonase: QNA09_12875; 3-oxoadipate enol-lactonase / 4-carboxymuconolactone decarboxylase: pcaD (QNA09_21340).

Benzoate degradation, cyclohexanecarboxylic acid =>pimeloyl-CoA (module M00540, partly present):
Step 1: Cyclohexane-1-carboxylate => Cyclohexane-1-carbonyl-CoA. Reaction R05620. No gene is listed for this step.
Step 2: Cyclohexane-1-carbonyl-CoA => Cyclohex-1-ene-1-carbonyl-CoA. Cyclohexane-1-carbonyl-CoA + Acceptor <=> Cyclohex-1-ene-1-carbonyl-CoA + Reduced acceptor (R05619, EC 1.3.-.-). Catalysed by cyclohexanecarboxyl-CoA dehydrogenase: QNA09_02815, QNA09_06535.
Step 3: Cyclohex-1-ene-1-carbonyl-CoA => 2-Hydroxycyclohexane-1-carbonyl-CoA. Reaction R05600. No gene is listed for this step.
Step 4: 2-Hydroxycyclohexane-1-carbonyl-CoA => 2-Oxocyclohexane-1-carbonyl-CoA. 2-Hydroxycyclohexane-1-carbonyl-CoA + NAD+ <=> 2-Oxocyclohexane-1-carbonyl-CoA + NADH + H+ (R05582, EC 1.1.1.-). Catalysed by 2-hydroxycyclohexanecarboxyl-CoA dehydrogenase: QNA09_02705.
Step 5: 2-Oxocyclohexane-1-carbonyl-CoA => Pimeloyl-CoA. 2-Oxocyclohexane-1-carbonyl-CoA + H2O <=> Pimeloyl-CoA (R05592, EC 3.1.2.-). Catalysed by 2-ketocyclohexanecarboxyl-CoA hydrolase: QNA09_02850, QNA09_21700.

Further reactions:
- Benzoyl-CoA => Cyclohexa-1,5-diene-1-carbonyl-CoA. Benzoyl-CoA + Reduced ferredoxin + 2 ATP + 2 H2O <=> Cyclohexa-1,5-diene-1-carbonyl-CoA + Oxidized ferredoxin + 2 Orthophosphate + 2 ADP (R02451, EC 1.3.7.8). Catalysed by benzoyl-CoA reductase subunit C: QNA09_02755; benzoyl-CoA reductase subunit B: QNA09_02760.
- Cyclohexane-1-carboxylate => trans-4-Hydroxycyclohexanecarboxylate. Cyclohexane-1-carboxylate + 2 Reduced ferredoxin + Oxygen + 2 H+ <=> trans-4-Hydroxycyclohexanecarboxylate + 2 Oxidized ferredoxin + H2O (R13327, EC 1.14.15.40). Catalysed by 3-phenylpropionate/trans-cinnamate dioxygenase ferredoxin reductase component: QNA09_02615, QNA09_06845, QNA09_08380, QNA09_19790, QNA09_21680; ferredoxin, 2Fe-2S: QNA09_02625.
- 2-Hydroxymuconate semialdehyde => 2-Hydroxy-2,4-pentadienoate. 2-Hydroxy-2,4-pentadienoate + Formate <=> 2-Hydroxymuconate semialdehyde + H2O (R02604, EC 3.7.1.9). Catalysed by 2-hydroxymuconate-semialdehyde hydrolase: QNA09_06850.
- 2-Hydroxy-2,4-pentadienoate => 4-Hydroxy-2-oxopentanoate. 2-Hydroxy-2,4-pentadienoate + H2O <=> 4-Hydroxy-2-oxopentanoate (R02601, EC 4.2.1.80). Catalysed by 2-keto-4-pentenoate hydratase: QNA09_01455, QNA09_05755, QNA09_06890, QNA09_19360.
- 4-Hydroxy-2-oxopentanoate => Acetaldehyde + Pyruvate. Acetaldehyde + Pyruvate <=> 4-Hydroxy-2-oxopentanoate (R00750, EC 4.1.3.39). Catalysed by 4-hydroxy 2-oxovalerate aldolase: dmpG (QNA09_01465), dmpG (QNA09_05830), dmpG (QNA09_06880), dmpG (QNA09_19350).
- Acetaldehyde <=> Acetyl-CoA. Acetaldehyde + CoA + NAD+ <=> Acetyl-CoA + NADH + H+ (R00228, EC 1.2.1.10). Catalysed by acetaldehyde dehydrogenase: QNA09_01460, QNA09_05835, QNA09_06885, QNA09_19355.
- 2-Hydroxymuconate semialdehyde => 2-Hydroxymuconate. 2-Hydroxymuconate semialdehyde + NAD+ + H2O <=> 2-Hydroxymuconate + NADH + H+ (R02762, EC 1.2.1.85). Catalysed by aminomuconate-semialdehyde/2-hydroxymuconate-6-semialdehyde dehydrogenase: QNA09_05825.
- 2-Hydroxymuconate <=> gamma-Oxalocrotonate (R03966, EC 5.3.2.6). Catalysed by 4-oxalocrotonate tautomerase: QNA09_05765, QNA09_12590.
- gamma-Oxalocrotonate => 2-Hydroxy-2,4-pentadienoate. gamma-Oxalocrotonate <=> 2-Hydroxy-2,4-pentadienoate + CO2 (R02602, EC 4.1.1.77). Catalysed by 2-oxo-3-hexenedioate decarboxylase: QNA09_05760.
- Benzene-1,2,4-triol => 3-Hydroxy-cis,cis-muconate. Benzene-1,2,4-triol + Oxygen <=> 3-Hydroxy-cis,cis-muconate (R04061, EC 1.13.11.37). Catalysed by hydroxyquinol 1,2-dioxygenase: QNA09_06800.
- 2-Maleylacetate => 3-Oxoadipate. 3-Oxoadipate + NAD+ <=> 2-Maleylacetate + NADH + H+ (R02988, EC 1.3.1.32). Catalysed by maleylacetate reductase: QNA09_04830, QNA09_06805.
- 3-Oxoadipyl-CoA => Succinyl-CoA + Acetyl-CoA. Succinyl-CoA + Acetyl-CoA <=> CoA + 3-Oxoadipyl-CoA (R00829, EC 2.3.1.16). Catalysed by acetyl-CoA acyltransferase: QNA09_01600, QNA09_01670, QNA09_02690, QNA09_07480, QNA09_09870, QNA09_19295, QNA09_19305, QNA09_21915, QNA09_22300, QNA09_25140, QNA09_29065.
- 2-Maleylacetate => 3-Oxoadipate. 3-Oxoadipate + NADP+ <=> 2-Maleylacetate + NADPH + H+ (R02989, EC 1.3.1.32). Catalysed by maleylacetate reductase: QNA09_04830, QNA09_06805.
- 3,4-Dihydroxybenzoate => 3-Carboxy-cis,cis-muconate. 3,4-Dihydroxybenzoate + Oxygen <=> 3-Carboxy-cis,cis-muconate (R01631, EC 1.13.11.3). Catalysed by protocatechuate 3,4-dioxygenase, alpha subunit: pcaG (QNA09_08840), pcaG (QNA09_21330); protocatechuate 3,4-dioxygenase, beta subunit: pcaH (QNA09_08845), pcaH (QNA09_21325).
- 3-Carboxy-cis,cis-muconate => 2-Carboxy-2,5-dihydro-5-oxofuran-2-acetate. 2-Carboxy-2,5-dihydro-5-oxofuran-2-acetate <=> 3-Carboxy-cis,cis-muconate (R03307, EC 5.5.1.2). Catalysed by 3-carboxy-cis,cis-muconate cycloisomerase: QNA09_21335.
- 2-Carboxy-2,5-dihydro-5-oxofuran-2-acetate <=> 2-Oxo-2,3-dihydrofuran-5-acetate. 2-Carboxy-2,5-dihydro-5-oxofuran-2-acetate <=> 2-Oxo-2,3-dihydrofuran-5-acetate + CO2 (R03470, EC 4.1.1.44). Catalysed by 4-carboxymuconolactone decarboxylase: QNA09_03485, QNA09_05385; 3-oxoadipate enol-lactonase / 4-carboxymuconolactone decarboxylase: pcaD.
- 4-Hydroxybenzoate <=> 3,4-Dihydroxybenzoate. 4-Hydroxybenzoate + Oxygen + NADPH + H+ <=> 3,4-Dihydroxybenzoate + NADP+ + H2O (R01298, EC 1.14.13.2). Catalysed by p-hydroxybenzoate 3-monooxygenase: QNA09_22370.
- 3-Hydroxypimeloyl-CoA => 3-Oxopimeloyl-CoA. 3-Hydroxypimeloyl-CoA + NAD+ <=> 3-Oxopimeloyl-CoA + NADH + H+ (R05305, EC 1.1.1.35). Catalysed by 3-hydroxyacyl-CoA dehydrogenase / enoyl-CoA hydratase / 3-hydroxybutyryl-CoA epimerase: QNA09_26295, QNA09_28145, QNA09_29050.
- 3-Oxopimeloyl-CoA => Glutaryl-CoA. 3-Oxopimeloyl-CoA + CoA <=> Glutaryl-CoA + Acetyl-CoA (R05586, EC 2.3.1.16). Catalysed by acetyl-CoA acyltransferase: QNA09_01600, QNA09_01670, QNA09_02690, QNA09_07480, QNA09_09870, QNA09_19295, QNA09_19305, QNA09_21915, QNA09_22300, QNA09_25140, QNA09_29065.
- Glutaryl-CoA => Crotonoyl-CoA. Glutaryl-CoA + Electron-transferring flavoprotein <=> Crotonoyl-CoA + Reduced electron-transferring flavoprotein + CO2 (R02488, EC 1.3.8.6). Catalysed by glutaryl-CoA dehydrogenase: QNA09_23250.
- Crotonoyl-CoA => (S)-3-Hydroxybutanoyl-CoA. (S)-3-Hydroxybutanoyl-CoA <=> Crotonoyl-CoA + H2O (R03026, EC 4.2.1.17). Catalysed by enoyl-CoA hydratase: QNA09_07545, QNA09_14185; 3-hydroxyacyl-CoA dehydrogenase / enoyl-CoA hydratase / 3-hydroxybutyryl-CoA epimerase: QNA09_26295, QNA09_28145, QNA09_29050.
- (S)-3-Hydroxybutanoyl-CoA => Acetoacetyl-CoA. (S)-3-Hydroxybutanoyl-CoA + NADP+ <=> Acetoacetyl-CoA + NADPH + H+ (R01976, EC 1.1.1.157). Catalysed by 3-hydroxybutyryl-CoA dehydrogenase: QNA09_17395, QNA09_20670, QNA09_20960.
- Acetoacetyl-CoA => Acetyl-CoA. 2 Acetyl-CoA <=> CoA + Acetoacetyl-CoA (R00238, EC 2.3.1.16, 2.3.1.9). Catalysed by acetyl-CoA C-acetyltransferase: QNA09_01705, QNA09_01880, QNA09_04895, QNA09_07265, QNA09_07805, QNA09_19760, QNA09_21200, QNA09_21350, QNA09_22065, QNA09_22110, QNA09_22275, QNA09_23140, QNA09_26290, QNA09_28045, QNA09_28130, QNA09_28150, QNA09_29045; acetyl-CoA acyltransferase: QNA09_01600, QNA09_01670, QNA09_02690, QNA09_07480, QNA09_09870, QNA09_19295, QNA09_19305, QNA09_21915, QNA09_22300, QNA09_25140, QNA09_29065.
- 4-Methoxybenzoate => 4-Hydroxybenzoate. 4-Methoxybenzoate + Reduced acceptor + Oxygen <=> 4-Hydroxybenzoate + Formaldehyde + Acceptor + H2O (R01306, EC 1.14.99.15). Catalysed by 4-methoxybenzoate monooxygenase (O-demethylating): QNA09_12395.
- 3-Hydroxybenzoate => 2,5-Dihydroxybenzoate. 3-Hydroxybenzoate + Oxygen + NADH + H+ <=> 2,5-Dihydroxybenzoate + NAD+ + H2O (R02589, EC 1.14.13.24). Catalysed by 3-hydroxybenzoate 6-monooxygenase: QNA09_06620.
- Benzoate => (1R,6S)-1,6-Dihydroxycyclohexa-2,4-diene-1-carboxylate. Benzoate + NADH + H+ + Oxygen <=> (1R,6S)-1,6-Dihydroxycyclohexa-2,4-diene-1-carboxylate + NAD+ (R05621, EC 1.14.12.10). Catalysed by benzoate/toluate 1,2-dioxygenase subunit alpha: benA (QNA09_21520); benzoate/toluate 1,2-dioxygenase subunit beta: benB (QNA09_21525); benzoate/toluate 1,2-dioxygenase reductase component: benC (QNA09_21530).
- (1R,6S)-1,6-Dihydroxycyclohexa-2,4-diene-1-carboxylate => Catechol. (1R,6S)-1,6-Dihydroxycyclohexa-2,4-diene-1-carboxylate + NAD+ <=> Catechol + NADH + CO2 + H+ (R00813, EC 1.3.1.25). Catalysed by dihydroxycyclohexadiene carboxylate dehydrogenase: QNA09_21535.
- Benzoate => (1R,6S)-1,6-Dihydroxycyclohexa-2,4-diene-1-carboxylate. Benzoate + NADPH + H+ + Oxygen <=> (1R,6S)-1,6-Dihydroxycyclohexa-2,4-diene-1-carboxylate + NADP+ (R05622, EC 1.14.12.10). Catalysed by benzoate/toluate 1,2-dioxygenase subunit alpha: benA; benzoate/toluate 1,2-dioxygenase subunit beta: benB; benzoate/toluate 1,2-dioxygenase reductase component: benC.

Modules complete in this genome:
- Benzoate degradation, benzoate => catechol / methylbenzoate => methylcatechol (M00551)
- Catechol ortho-cleavage, catechol => 3-oxoadipate (M00568)
